Biosynthesis of secondary metabolites - Enterococcus casseliflavus (part 2 of 2)
KEGG pathway ecas01110
Organism: Enterococcus casseliflavus (Prokaryotes > Bacteria > Bacilli > Enterococcus)
Genes are placed on KEGG's reference pathway by orthology. The organism may not use every step.

Further reactions:
* trans,trans-Farnesyl diphosphate <=> di-trans,poly-cis-Undecaprenyl diphosphate. trans,trans-Farnesyl diphosphate + 8 Isopentenyl diphosphate <=> di-trans,poly-cis-Undecaprenyl diphosphate + 8 Diphosphate (R06447, EC 2.5.1.31). Catalysed by undecaprenyl diphosphate synthase: ECBG_01871.
* Acyl-carrier protein + Malonyl-CoA <=> Malonyl-[acyl-carrier protein]. Malonyl-CoA + Acyl-carrier protein <=> CoA + Malonyl-[acyl-carrier protein] (R01626, EC 2.3.1.39). Catalysed by [acyl-carrier-protein] S-malonyltransferase: ECBG_00761.
* Acetyl-CoA <=> Malonyl-CoA. ATP + Acetyl-CoA + HCO3- <=> ADP + Orthophosphate + Malonyl-CoA (R00742, EC 6.4.1.2). Catalysed by acetyl-CoA carboxylase, biotin carboxylase subunit: ECBG_00766; acetyl-CoA carboxylase carboxyl transferase subunit alpha: ECBG_00768; acetyl-CoA carboxylase carboxyl transferase subunit beta: ECBG_00767; acetyl-CoA carboxylase biotin carboxyl carrier protein: ECBG_00764.
* cis-beta-D-Glucosyl-2-hydroxycinnamate <=> cis-2-Hydroxycinnamate. cis-beta-D-Glucosyl-2-hydroxycinnamate + H2O <=> cis-2-Hydroxycinnamate + D-Glucose (R04998, EC 3.2.1.21). Catalysed by beta-glucosidase: ECBG_01478, ECBG_02445, ECBG_03087; beta-glucosidase: ECBG_01685.
* Malonyl-CoA <=> Dodecanoyl-[acyl-carrier protein]. Malonyl-CoA + Acetyl-CoA <=> Dodecanoyl-[acyl-carrier protein] (R11671). Catalysed by 3-oxoacyl-[acyl-carrier protein] reductase: ECBG_00762, ECBG_01447; enoyl-[acyl-carrier protein] reductase I: ECBG_01055; [acyl-carrier-protein] S-malonyltransferase: ECBG_00761.
* Oxaloacetate <=> Phosphoenolpyruvate. ATP + Oxaloacetate <=> ADP + Phosphoenolpyruvate + CO2 (R00341, EC 4.1.1.49). Catalysed by phosphoenolpyruvate carboxykinase (ATP): ECBG_02169.
* Phosphoenolpyruvate + Glycerone <=> Pyruvate + Glycerone phosphate (R01012, EC 2.7.1.121). Catalysed by phosphoenolpyruvate---glycerone phosphotransferase subunit DhaK: ECBG_02497.
* Pyruvate <=> Phosphoenolpyruvate. ATP + Pyruvate <=> ADP + Phosphoenolpyruvate (R00200, EC 2.7.1.40). Catalysed by pyruvate kinase: ECBG_02946.
* Pyruvate <=> Acetyl-CoA. Pyruvate + CoA + NAD+ <=> Acetyl-CoA + CO2 + NADH + H+ (R00209, EC 1.2.1.104). Catalysed by pyruvate dehydrogenase E1 component subunit alpha: ECBG_02158; pyruvate dehydrogenase E1 component subunit beta: ECBG_02159; dihydrolipoyl dehydrogenase: ECBG_02161, ECBG_02482; pyruvate dehydrogenase E2 component (dihydrolipoyllysine-residue acetyltransferase): ECBG_02160, ECBG_02481.
* Pyruvate <=> Acetyl-CoA. 2 Reduced ferredoxin + Acetyl-CoA + CO2 + 2 H+ <=> 2 Oxidized ferredoxin + Pyruvate + CoA (R01196, EC 1.2.7.1). Catalysed by pyruvate-ferredoxin/flavodoxin oxidoreductase: ECBG_00826.
* L-Tyrosine <=> 3-(4-Hydroxyphenyl)pyruvate. L-Tyrosine + 2-Oxoglutarate <=> 3-(4-Hydroxyphenyl)pyruvate + L-Glutamate (R00734, EC 2.6.1.9). Catalysed by histidinol-phosphate aminotransferase: ECBG_00101.
* Dimethylallyl diphosphate <=> tRNA containing 6-isopentenyladenosine. Dimethylallyl diphosphate + tRNA adenine <=> Diphosphate + tRNA containing 6-isopentenyladenosine (R01122, EC 2.5.1.75). Catalysed by tRNA dimethylallyltransferase: ECBG_00043.
* (S)-2-Acetolactate <=> (R)-Acetoin. (S)-2-Acetolactate <=> (R)-Acetoin + CO2 (R02948, EC 4.1.1.5). Catalysed by acetolactate decarboxylase: ECBG_01327.
* L-Valine <=> 3-Methyl-2-oxobutanoic acid. L-Valine + Pyruvate <=> 3-Methyl-2-oxobutanoic acid + L-Alanine (R01215, EC 2.6.1.66). Catalysed by alanine-synthesizing transaminase: ECBG_02121.
* 2-Oxoglutarate <=> Succinyl-CoA. 2-Oxoglutarate + CoA + NAD+ <=> Succinyl-CoA + CO2 + NADH + H+ (R08549, EC 1.2.1.105). Catalysed by dihydrolipoyl dehydrogenase: ECBG_02161, ECBG_02482.
* L-Glutamate <=> 2-Oxoglutarate. 2 L-Glutamate + NADP+ <=> L-Glutamine + 2-Oxoglutarate + NADPH + H+ (R00114, EC 1.4.1.13). Catalysed by glutamate synthase (NADPH) large chain: ECBG_02843; glutamate synthase (NADPH) small chain: ECBG_02844.
* L-Glutamate <=> L-Glutamyl 5-phosphate. ATP + L-Glutamate <=> ADP + L-Glutamyl 5-phosphate (R00239, EC 2.7.2.11). Catalysed by glutamate 5-kinase: ECBG_01169.
* L-Glutamate <=> N-Acetyl-L-glutamate. Acetyl-CoA + L-Glutamate <=> CoA + N-Acetyl-L-glutamate (R00259, EC 2.3.1.1). Catalysed by glutamate N-acetyltransferase / amino-acid N-acetyltransferase: ECBG_01521.
* N-Acetyl-L-glutamate <=> N-Acetyl-L-glutamate 5-phosphate. ATP + N-Acetyl-L-glutamate <=> ADP + N-Acetyl-L-glutamate 5-phosphate (R02649, EC 2.7.2.8). Catalysed by acetylglutamate kinase: ECBG_01522.
* 3-Phospho-D-glycerate <=> 3-Phospho-D-glyceroyl phosphate. ATP + 3-Phospho-D-glycerate <=> ADP + 3-Phospho-D-glyceroyl phosphate (R01512, EC 2.7.2.3). Catalysed by phosphoglycerate kinase: ECBG_02774.
* 3-Phospho-D-glycerate <=> 3-Phosphonooxypyruvate. 3-Phospho-D-glycerate + NAD+ <=> 3-Phosphonooxypyruvate + NADH + H+ (R01513, EC 1.1.1.95). Catalysed by D-3-phosphoglycerate dehydrogenase / 2-oxoglutarate reductase: ECBG_02541, ECBG_02744.
* L-Serine <=> Pyruvate. L-Serine <=> Pyruvate + Ammonia (R00220, EC 4.3.1.17, 4.3.1.19). Catalysed by L-serine dehydratase: ECBG_02035, ECBG_02036; threonine dehydratase: ECBG_01829, ECBG_02043.
* O-Phospho-L-serine <=> 3-Phosphonooxypyruvate. O-Phospho-L-serine + 2-Oxoglutarate <=> 3-Phosphonooxypyruvate + L-Glutamate (R04173, EC 2.6.1.52). Catalysed by phosphoserine aminotransferase: ECBG_02540.
* L-Cystathionine <=> L-Homocysteine. L-Cystathionine + H2O <=> L-Homocysteine + Ammonia + Pyruvate (R01286, EC 4.4.1.13). Catalysed by cysteine-S-conjugate beta-lyase: ECBG_00810; cysteine-S-conjugate beta-lyase: ECBG_00408, ECBG_01774.
* 2-(2'-Methylthio)ethylmalic acid <=> 3-(2'-Methylthio)ethylmalic acid (R08620, EC 4.2.1.170). Catalysed by 3-isopropylmalate/(R)-2-methylmalate dehydratase large subunit: ECBG_00627.
* 2-Oxo-5-methylthiopentanoic acid <=> Homomethionine. 2-Oxo-5-methylthiopentanoic acid + L-Amino acid <=> Homomethionine + 2-Oxo acid (R08622, EC 2.6.1.-). Catalysed by branched-chain amino acid aminotransferase: ECBG_02042.
* D-Glycerate <=> 2-Phospho-D-glycerate. D-Glycerate + ATP <=> 2-Phospho-D-glycerate + ADP (R08572, EC 2.7.1.165). Catalysed by glycerate 2-kinase: ECBG_00610.
* 2-Phospho-D-glycerate <=> Phosphoenolpyruvate. 2-Phospho-D-glycerate <=> Phosphoenolpyruvate + H2O (R00658, EC 4.2.1.11). Catalysed by enolase 1/2/3: ECBG_02776.
* 2-Phospho-D-glycerate <=> 3-Phospho-D-glycerate (R01518, EC 5.4.2.11). Catalysed by 2,3-bisphosphoglycerate-dependent phosphoglycerate mutase: ECBG_01377, ECBG_02199.
* Ammonia <=> Carbamoyl phosphate. ATP + Ammonia + HCO3- <=> ADP + Carbamoyl phosphate + H2O (R00150, EC 2.7.2.2). Catalysed by carbamate kinase: ECBG_00219, ECBG_00231, ECBG_03143.
* Ammonia <=> L-Glutamine. L-Glutamine + H2O <=> L-Glutamate + Ammonia (R00256, EC 3.5.1.2, 6.3.5.5). Catalysed by carbamoyl-phosphate synthase large subunit: ECBG_00990; carbamoyl-phosphate synthase small subunit: ECBG_00991; phosphoribosylformylglycinamidine synthase subunit PurQ / glutaminase: ECBG_02145.
* L-Proline <=> (S)-1-Pyrroline-5-carboxylate. L-Proline + NAD+ <=> (S)-1-Pyrroline-5-carboxylate + NADH + H+ (R01248, EC 1.5.1.2). Catalysed by pyrroline-5-carboxylate reductase: ECBG_01564.
* L-Proline <=> (S)-1-Pyrroline-5-carboxylate. L-Proline + NADP+ <=> (S)-1-Pyrroline-5-carboxylate + NADPH + H+ (R01251, EC 1.5.1.2). Catalysed by pyrroline-5-carboxylate reductase: ECBG_01564.
* ATP + Glycerol <=> ADP + sn-Glycerol 3-phosphate (R00847, EC 2.7.1.30). Catalysed by glycerol kinase: ECBG_00055.
* Links Glycerol and Glycerone. Glycerol + NAD+ <=> Glycerone + NADH + H+ (R01034, EC 1.1.1.6). Catalysed by glycerol dehydrogenase: ECBG_00808.
* Phosphatidate <=> CDP-diacylglycerol. CTP + Phosphatidate <=> Diphosphate + CDP-diacylglycerol (R01799, EC 2.7.7.41). Catalysed by phosphatidate cytidylyltransferase: ECBG_01872.
* Phosphatidate <=> 1-Acyl-sn-glycerol 3-phosphate. Phosphatidate + CoA <=> 1-Acyl-sn-glycerol 3-phosphate + Acyl-CoA (R02241, EC 2.3.1.51). Catalysed by 1-acyl-sn-glycerol-3-phosphate acyltransferase: ECBG_01988.
* 1,2-Diacyl-sn-glycerol <=> Phosphatidate. ATP + 1,2-Diacyl-sn-glycerol <=> ADP + Phosphatidate (R02240, EC 2.7.1.107). Catalysed by diacylglycerol kinase (ATP): ECBG_00850.
* L-Glutamate 5-semialdehyde <=> L-Glutamyl 5-phosphate. L-Glutamate 5-semialdehyde + Orthophosphate + NADP+ <=> L-Glutamyl 5-phosphate + NADPH + H+ (R03313, EC 1.2.1.41). Catalysed by glutamate-5-semialdehyde dehydrogenase: ECBG_01168.
* N-Acetyl-L-glutamate 5-semialdehyde <=> N-Acetyl-L-glutamate 5-phosphate. N-Acetyl-L-glutamate 5-semialdehyde + Orthophosphate + NADP+ <=> N-Acetyl-L-glutamate 5-phosphate + NADPH + H+ (R03443, EC 1.2.1.38). Catalysed by N-acetyl-gamma-glutamyl-phosphate reductase: ECBG_01520.
* sn-Glycerol 3-phosphate <=> Glycerone phosphate. sn-Glycerol 3-phosphate + NAD+ <=> Glycerone phosphate + NADH + H+ (R00842, EC 1.1.1.94). Catalysed by glycerol-3-phosphate dehydrogenase (NAD(P)+): ECBG_00670.
* sn-Glycerol 3-phosphate <=> Glycerone phosphate. sn-Glycerol 3-phosphate + NADP+ <=> Glycerone phosphate + NADPH + H+ (R00844, EC 1.1.1.94). Catalysed by glycerol-3-phosphate dehydrogenase (NAD(P)+): ECBG_00670.
* sn-Glycerol 3-phosphate <=> Glycerone phosphate. sn-Glycerol 3-phosphate + Oxygen <=> Glycerone phosphate + Hydrogen peroxide (R00846, EC 1.1.3.21). Catalysed by alpha-glycerophosphate oxidase: ECBG_00056.
* sn-Glycerol 3-phosphate <=> 1-Acyl-sn-glycerol 3-phosphate. Acyl phosphate + sn-Glycerol 3-phosphate <=> 1-Acyl-sn-glycerol 3-phosphate + Orthophosphate (R12241, EC 2.3.1.275). Catalysed by acyl phosphate:glycerol-3-phosphate acyltransferase: ECBG_01963.
* D-Ribulose 5-phosphate <=> D-Xylulose 5-phosphate (R01529, EC 5.1.3.1). Catalysed by ribulose-phosphate 3-epimerase: ECBG_02723, ECBG_02953.
* 2-Polyprenyl-6-methoxy-1,4-benzoquinone <=> 2-Polyprenyl-3-methyl-6-methoxy-1,4-benzoquinone. 2-Polyprenyl-6-methoxy-1,4-benzoquinone + S-Adenosyl-L-methionine <=> 2-Polyprenyl-3-methyl-6-methoxy-1,4-benzoquinone + S-Adenosyl-L-homocysteine (R08774). Catalysed by demethylmenaquinone methyltransferase / 2-methoxy-6-polyprenyl-1,4-benzoquinol methylase: ECBG_00545.
* D-Fructose 6-phosphate <=> D-Fructose 1,6-bisphosphate. ATP + D-Fructose 6-phosphate <=> ADP + D-Fructose 1,6-bisphosphate (R00756, EC 2.7.1.11). Catalysed by 6-phosphofructokinase 1: ECBG_02945.
* D-Fructose 1,6-bisphosphate <=> Glycerone phosphate + D-Glyceraldehyde 3-phosphate (R01068, EC 4.1.2.13). Catalysed by fructose-bisphosphate aldolase, class II: ECBG_00324, ECBG_02364, ECBG_02516, ECBG_02576.
* D-Glyceraldehyde 3-phosphate <=> Glycerone phosphate (R01015, EC 5.3.1.1). Catalysed by triosephosphate isomerase (TIM): ECBG_02363, ECBG_02775.
* D-Glyceraldehyde 3-phosphate <=> 3-Phospho-D-glyceroyl phosphate. D-Glyceraldehyde 3-phosphate + Orthophosphate + NAD+ <=> 3-Phospho-D-glyceroyl phosphate + NADH + H+ (R01061, EC 1.2.1.12). Catalysed by glyceraldehyde 3-phosphate dehydrogenase (phosphorylating): ECBG_01050, ECBG_02773.
* D-Glyceraldehyde 3-phosphate + D-Fructose 6-phosphate <=> D-Erythrose 4-phosphate + D-Xylulose 5-phosphate. D-Fructose 6-phosphate + D-Glyceraldehyde 3-phosphate <=> D-Erythrose 4-phosphate + D-Xylulose 5-phosphate (R01067, EC 2.2.1.1). Catalysed by transketolase: ECBG_01039, ECBG_01695, ECBG_01696.
* D-Glyceraldehyde 3-phosphate + Sedoheptulose 7-phosphate <=> D-Xylulose 5-phosphate + D-Ribose 5-phosphate. Sedoheptulose 7-phosphate + D-Glyceraldehyde 3-phosphate <=> D-Ribose 5-phosphate + D-Xylulose 5-phosphate (R01641, EC 2.2.1.1). Catalysed by transketolase: ECBG_01039, ECBG_01695, ECBG_01696.
* D-Ribose 5-phosphate <=> 5-Phospho-alpha-D-ribose 1-diphosphate. ATP + D-Ribose 5-phosphate <=> AMP + 5-Phospho-alpha-D-ribose 1-diphosphate (R01049, EC 2.7.6.1). Catalysed by ribose-phosphate pyrophosphokinase: ECBG_02337, ECBG_02977.
* D-Ribose 5-phosphate <=> D-Ribulose 5-phosphate (R01056, EC 5.3.1.6). Catalysed by ribose 5-phosphate isomerase A: ECBG_01379.
* D-Fructose 6-phosphate <=> D-Fructose 1,6-bisphosphate. D-Fructose 1,6-bisphosphate + H2O <=> D-Fructose 6-phosphate + Orthophosphate (R00762, EC 3.1.3.11). Catalysed by fructose-1,6-bisphosphatase III: ECBG_01233.
* 2-Oxoadipate <=> Glutaryl-CoA. 2-Oxoadipate + CoA + NAD+ <=> Glutaryl-CoA + CO2 + NADH + H+ (R01933, EC 1.2.1.-). Catalysed by dihydrolipoyl dehydrogenase: ECBG_02161, ECBG_02482.
* Deacetylcephalosporin C <=> Cephalosporin C. Cephalosporin C + H2O <=> Deacetylcephalosporin C + Acetate (R03062, EC 3.1.1.41). Catalysed by cephalosporin-C deacetylase: ECBG_01476, ECBG_01651.
* Indole <=> L-Tryptophan. L-Serine + Indole <=> L-Tryptophan + H2O (R00674, EC 4.2.1.20). Catalysed by tryptophan synthase alpha chain: ECBG_00622; tryptophan synthase beta chain: ECBG_00621.
* L-Arginine <=> L-Citrulline. L-Arginine + H2O <=> L-Citrulline + Ammonia (R00552, EC 3.5.3.6). Catalysed by arginine deiminase: ECBG_01780, ECBG_03141.
* Prephenate <=> 3-(4-Hydroxyphenyl)pyruvate. Prephenate + NAD+ <=> 3-(4-Hydroxyphenyl)pyruvate + CO2 + NADH + H+ (R01728, EC 1.3.1.12). Catalysed by prephenate dehydrogenase: ECBG_00972.
* Isocitrate <=> Oxalosuccinate. Isocitrate + NADP+ <=> Oxalosuccinate + NADPH + H+ (R01899, EC 1.1.1.42). Catalysed by isocitrate dehydrogenase: ECBG_01451.
* Oxalosuccinate <=> 2-Oxoglutarate. Oxalosuccinate <=> 2-Oxoglutarate + CO2 (R00268, EC 1.1.1.42). Catalysed by isocitrate dehydrogenase: ECBG_01451.
* D-Glucose 1-phosphate <=> alpha-D-Glucose 6-phosphate (R00959, EC 5.4.2.2). Catalysed by phosphoglucomutase: ECBG_00703.
* alpha-D-Glucose 6-phosphate <=> beta-D-Glucose 6-phosphate (R02739, EC 5.3.1.9). Catalysed by glucose-6-phosphate isomerase: ECBG_02929.
* beta-D-Glucose 6-phosphate <=> D-Glucono-1,5-lactone 6-phosphate. beta-D-Glucose 6-phosphate + NADP+ <=> D-Glucono-1,5-lactone 6-phosphate + NADPH + H+ (R02736, EC 1.1.1.363, 1.1.1.49). Catalysed by glucose-6-phosphate 1-dehydrogenase: ECBG_02853.
* D-Glucono-1,5-lactone 6-phosphate <=> 6-Phospho-D-gluconate. D-Glucono-1,5-lactone 6-phosphate + H2O <=> 6-Phospho-D-gluconate (R02035, EC 3.1.1.31). Catalysed by 6-phosphogluconolactonase: ECBG_02426.
* 6-Phospho-D-gluconate <=> D-Ribulose 5-phosphate. 6-Phospho-D-gluconate + NADP+ <=> D-Ribulose 5-phosphate + CO2 + NADPH + H+ (R01528, EC 1.1.1.44). Catalysed by 6-phosphogluconate dehydrogenase: ECBG_02949.
* 6-Phospho-D-gluconate <=> D-Ribulose 5-phosphate. 6-Phospho-D-gluconate + NAD+ <=> D-Ribulose 5-phosphate + CO2 + NADH + H+ (R10221, EC 1.1.1.343). Catalysed by 6-phosphogluconate dehydrogenase: ECBG_02949.
* beta-D-Glucose 6-phosphate <=> D-Glucono-1,5-lactone 6-phosphate. beta-D-Glucose 6-phosphate + NAD+ <=> D-Glucono-1,5-lactone 6-phosphate + NADH + H+ (R10907, EC 1.1.1.363). Catalysed by glucose-6-phosphate 1-dehydrogenase: ECBG_02853.
* alpha-D-Glucose 6-phosphate <=> beta-D-Fructose 6-phosphate (R02740, EC 5.3.1.9). Catalysed by glucose-6-phosphate isomerase: ECBG_02929.
* alpha-D-Glucose 6-phosphate <=> D-Fructose 6-phosphate (R13199, EC 5.3.1.9). Catalysed by glucose-6-phosphate isomerase: ECBG_02929.
* D-Glucose 1-phosphate <=> D-Glucose 6-phosphate (R08639, EC 5.4.2.2). Catalysed by phosphoglucomutase: ECBG_00703.
* D-Glucose 6-phosphate <=> D-Glucose. ATP + D-Glucose <=> ADP + D-Glucose 6-phosphate (R00299, EC 2.7.1.2). Catalysed by glucokinase: ECBG_00073, ECBG_01852.
* D-Gluconic acid <=> 6-Phospho-D-gluconate. ATP + D-Gluconic acid <=> ADP + 6-Phospho-D-gluconate (R01737, EC 2.7.1.12). Catalysed by gluconokinase: ECBG_02089.
* D-Glucose 6-phosphate <=> D-Fructose 6-phosphate (R00771, EC 5.3.1.9). Catalysed by glucose-6-phosphate isomerase: ECBG_02929.
* 1D-myo-Inositol 3-phosphate <=> myo-Inositol. 1D-myo-Inositol 3-phosphate + H2O <=> myo-Inositol + Orthophosphate (R01187, EC 3.1.3.25). Catalysed by myo-inositol-1(or 4)-monophosphatase: ECBG_02166.
* Starch <=> D-Glucose 1-phosphate. Starch + Orthophosphate <=> Amylose + D-Glucose 1-phosphate (R02111, EC 2.4.1.1). Catalysed by glycogen phosphorylase: ECBG_01977; pullulanase: ECBG_01206.
* Starch <=> Maltose + Dextrin. Starch <=> Dextrin + Maltose (R02112, EC 3.2.1.1, 3.2.1.133). Catalysed by alpha-amylase: ECBG_00844; cyclomaltodextrinase / maltogenic alpha-amylase / neopullulanase: ECBG_02546.
* Maltodextrin <=> Maltose. Maltodextrin + H2O <=> Maltose (R11262, EC 3.2.1.1, 3.2.1.133). Catalysed by alpha-amylase: ECBG_00844; cyclomaltodextrinase / maltogenic alpha-amylase / neopullulanase: ECBG_02546.
* alpha,alpha-Trehalose <=> D-Glucose. alpha,alpha-Trehalose + Orthophosphate <=> D-Glucose + beta-D-Glucose 1-phosphate (R02727, EC 2.4.1.64). Catalysed by alpha,alpha-trehalose phosphorylase: ECBG_02632.
* L-Homoserine <=> O-Succinyl-L-homoserine. Succinyl-CoA + L-Homoserine <=> CoA + O-Succinyl-L-homoserine (R01777, EC 2.3.1.46). Catalysed by homoserine O-succinyltransferase/O-acetyltransferase: ECBG_00407.
* O-Succinyl-L-homoserine <=> Succinate + L-Cystathionine. O-Succinyl-L-homoserine + L-Cysteine <=> L-Cystathionine + Succinate (R03260, EC 2.5.1.48). Catalysed by cystathionine gamma-synthase: ECBG_00409.
* L-Threonine <=> 2-Oxobutanoate. L-Threonine <=> 2-Oxobutanoate + Ammonia (R00996, EC 4.3.1.19). Catalysed by threonine dehydratase: ECBG_01829, ECBG_02043.
* Aminofructose 6-phosphate <=> Iminoerythrose 4-phosphate. Aminofructose 6-phosphate + D-Ribose 5-phosphate <=> Iminoerythrose 4-phosphate + Sedoheptulose 7-phosphate (R06590, EC 2.2.1.1). Catalysed by transketolase: ECBG_01039, ECBG_01695, ECBG_01696.
* 4,4'-Diaponeurosporene <=> 4,4'-Diaponeurosporenic acid. 4,4'-Diaponeurosporene + 3 Reduced acceptor + 3 Oxygen <=> 4,4'-Diaponeurosporenic acid + 3 Acceptor + 4 H2O (R07654). Catalysed by diapolycopene oxygenase: ECBG_01335.
* 4,4'-Diapolycopene <=> 4,4'-Diapolycopenedial. 4,4'-Diapolycopene + 4 Reduced acceptor + 4 Oxygen <=> 4,4'-Diapolycopenedial + 4 Acceptor + 6 H2O (R09671, EC 1.14.99.44). Catalysed by diapolycopene oxygenase: ECBG_01335.
* AMP <=> ADP. ATP + AMP <=> 2 ADP (R00127, EC 2.7.4.3). Catalysed by adenylate kinase: ECBG_01409.
* IMP <=> 1-(5'-Phosphoribosyl)-5-formamido-4-imidazolecarboxamide. IMP + H2O <=> 1-(5'-Phosphoribosyl)-5-formamido-4-imidazolecarboxamide (R01127, EC 3.5.4.10). Catalysed by phosphoribosylaminoimidazolecarboxamide formyltransferase / IMP cyclohydrolase: ECBG_02151.
* IMP <=> Xanthosine 5'-phosphate. IMP + NAD+ + H2O <=> Xanthosine 5'-phosphate + NADH + H+ (R01130, EC 1.1.1.205). Catalysed by IMP dehydrogenase: ECBG_01126.
* Xanthosine 5'-phosphate <=> Xanthine. Xanthosine 5'-phosphate + Diphosphate <=> Xanthine + 5-Phospho-alpha-D-ribose 1-diphosphate (R02142, EC 2.4.2.22, 2.4.2.8). Catalysed by hypoxanthine phosphoribosyltransferase: ECBG_03164; xanthine phosphoribosyltransferase: ECBG_02135.
* Xanthosine <=> Xanthine. Xanthosine + Orthophosphate <=> Xanthine + alpha-D-Ribose 1-phosphate (R02297, EC 2.4.2.1). Catalysed by purine-nucleoside phosphorylase: ECBG_01372; purine-nucleoside phosphorylase: ECBG_01373.
* L-Asparagine <=> L-Aspartate. L-Asparagine + H2O <=> L-Aspartate + Ammonia (R00485, EC 3.5.1.1). Catalysed by L-asparaginase: ECBG_00013.
* L-Asparagine <=> L-Aspartate. ATP + L-Aspartate + L-Glutamine + H2O <=> AMP + Diphosphate + L-Asparagine + L-Glutamate (R00578, EC 6.3.5.4). Catalysed by asparagine synthase (glutamine-hydrolysing): ECBG_02939.
* (S)-Lactate <=> Pyruvate. (S)-Lactate + NAD+ <=> Pyruvate + NADH + H+ (R00703, EC 1.1.1.27). Catalysed by L-lactate dehydrogenase: ECBG_00130, ECBG_03156.
* Ethanol <=> Acetaldehyde. Ethanol + NAD+ <=> Acetaldehyde + NADH + H+ (R00754, EC 1.1.1.1). Catalysed by S-(hydroxymethyl)glutathione dehydrogenase / alcohol dehydrogenase: ECBG_00351; acetaldehyde dehydrogenase / alcohol dehydrogenase: ECBG_01601.
* 5-Phosphoribosylamine <=> 5-Phospho-alpha-D-ribose 1-diphosphate. 5-Phosphoribosylamine + Diphosphate + L-Glutamate <=> L-Glutamine + 5-Phospho-alpha-D-ribose 1-diphosphate + H2O (R01072, EC 2.4.2.14). Catalysed by amidophosphoribosyltransferase: ECBG_04244.
* L-Leucine <=> 4-Methyl-2-oxopentanoate. L-Leucine + 2-Oxoglutarate <=> 4-Methyl-2-oxopentanoate + L-Glutamate (R01090, EC 2.6.1.42). Catalysed by branched-chain amino acid aminotransferase: ECBG_02042.
* alpha-D-Glucose <=> beta-D-Glucose (R01602, EC 5.1.3.3). Catalysed by aldose 1-epimerase: ECBG_02520, ECBG_02861.
* beta-D-Glucose <=> beta-D-Glucose 6-phosphate. ATP + beta-D-Glucose <=> ADP + beta-D-Glucose 6-phosphate (R01600, EC 2.7.1.2). Catalysed by glucokinase: ECBG_00073, ECBG_01852.
* Apo-[acyl-carrier protein] <=> Acyl-carrier protein. CoA + Apo-[acyl-carrier protein] <=> Adenosine 3',5'-bisphosphate + Acyl-carrier protein (R01625, EC 2.7.8.7). Catalysed by holo-[acyl-carrier protein] synthase: ECBG_02395.
* alpha-D-Glucose <=> alpha-D-Glucose 6-phosphate. ATP + alpha-D-Glucose <=> ADP + alpha-D-Glucose 6-phosphate (R01786, EC 2.7.1.2). Catalysed by glucokinase: ECBG_00073, ECBG_01852.
* N-Acetylornithine <=> N-Acetyl-L-glutamate 5-semialdehyde. N-Acetylornithine + 2-Oxoglutarate <=> N-Acetyl-L-glutamate 5-semialdehyde + L-Glutamate (R02283, EC 2.6.1.11). Catalysed by acetylornithine/N-succinyldiaminopimelate aminotransferase: ECBG_01519.
* Prunasin <=> Mandelonitrile. Prunasin + H2O <=> Mandelonitrile + D-Glucose (R02558, EC 3.2.1.21). Catalysed by beta-glucosidase: ECBG_01478, ECBG_02445, ECBG_03087; beta-glucosidase: ECBG_01685.
* Prunasin <=> Amygdalin. Prunasin + D-Glucose <=> Amygdalin + H2O (R02985, EC 3.2.1.21). Catalysed by beta-glucosidase: ECBG_01478, ECBG_02445, ECBG_03087; beta-glucosidase: ECBG_01685.
* 5-Phosphoribosylamine <=> 5'-Phosphoribosylglycinamide. ATP + 5-Phosphoribosylamine + Glycine <=> ADP + Orthophosphate + 5'-Phosphoribosylglycinamide (R04144, EC 6.3.4.13). Catalysed by phosphoribosylamine---glycine ligase: ECBG_02152.
* 5'-Phosphoribosylglycinamide <=> 5'-Phosphoribosyl-N-formylglycinamide. 10-Formyltetrahydrofolate + 5'-Phosphoribosylglycinamide <=> Tetrahydrofolate + 5'-Phosphoribosyl-N-formylglycinamide (R04325, EC 2.1.2.2). Catalysed by phosphoribosylglycinamide formyltransferase 1: ECBG_02150.
* 5'-Phosphoribosyl-N-formylglycinamide <=> 2-(Formamido)-N1-(5'-phosphoribosyl)acetamidine. ATP + 5'-Phosphoribosyl-N-formylglycinamide + L-Glutamine + H2O <=> ADP + Orthophosphate + 2-(Formamido)-N1-(5'-phosphoribosyl)acetamidine + L-Glutamate (R04463, EC 6.3.5.3). Catalysed by phosphoribosylformylglycinamidine synthase subunit PurS: ECBG_02144; phosphoribosylformylglycinamidine synthase subunit PurQ / glutaminase: ECBG_02145; phosphoribosylformylglycinamidine synthase subunit PurL: ECBG_04245.
* 2-(Formamido)-N1-(5'-phosphoribosyl)acetamidine <=> Aminoimidazole ribotide. ATP + 2-(Formamido)-N1-(5'-phosphoribosyl)acetamidine <=> ADP + Orthophosphate + Aminoimidazole ribotide (R04208, EC 6.3.3.1). Catalysed by phosphoribosylformylglycinamidine cyclo-ligase: ECBG_02149.
* Aminoimidazole ribotide <=> 5-Carboxyamino-1-(5-phospho-D-ribosyl)imidazole. ATP + Aminoimidazole ribotide + HCO3- <=> ADP + Orthophosphate + 5-Carboxyamino-1-(5-phospho-D-ribosyl)imidazole (R07404, EC 6.3.4.18). Catalysed by 5-(carboxyamino)imidazole ribonucleotide synthase: ECBG_02138.
* 5-Carboxyamino-1-(5-phospho-D-ribosyl)imidazole <=> 1-(5-Phospho-D-ribosyl)-5-amino-4-imidazolecarboxylate (R07405, EC 5.4.99.18). Catalysed by 5-(carboxyamino)imidazole ribonucleotide mutase: ECBG_02137.
* 1-(5-Phospho-D-ribosyl)-5-amino-4-imidazolecarboxylate <=> 1-(5'-Phosphoribosyl)-5-amino-4-(N-succinocarboxamide)-imidazole. ATP + 1-(5-Phospho-D-ribosyl)-5-amino-4-imidazolecarboxylate + L-Aspartate <=> ADP + Orthophosphate + 1-(5'-Phosphoribosyl)-5-amino-4-(N-succinocarboxamide)-imidazole (R04591, EC 6.3.2.6). Catalysed by phosphoribosylaminoimidazole-succinocarboxamide synthase: ECBG_02143.
* 1-(5'-Phosphoribosyl)-5-amino-4-(N-succinocarboxamide)-imidazole <=> 1-(5'-Phosphoribosyl)-5-amino-4-imidazolecarboxamide. 1-(5'-Phosphoribosyl)-5-amino-4-(N-succinocarboxamide)-imidazole <=> Fumarate + 1-(5'-Phosphoribosyl)-5-amino-4-imidazolecarboxamide (R04559, EC 4.3.2.2). Catalysed by adenylosuccinate lyase: ECBG_02139.
* 1-(5'-Phosphoribosyl)-5-amino-4-imidazolecarboxamide <=> 1-(5'-Phosphoribosyl)-5-formamido-4-imidazolecarboxamide. 10-Formyltetrahydrofolate + 1-(5'-Phosphoribosyl)-5-amino-4-imidazolecarboxamide <=> Tetrahydrofolate + 1-(5'-Phosphoribosyl)-5-formamido-4-imidazolecarboxamide (R04560, EC 2.1.2.3). Catalysed by phosphoribosylaminoimidazolecarboxamide formyltransferase / IMP cyclohydrolase: ECBG_02151.
* N6-Acetyl-LL-2,6-diaminoheptanedioate <=> N-Acetyl-L-2-amino-6-oxopimelate. N6-Acetyl-LL-2,6-diaminoheptanedioate + 2-Oxoglutarate <=> N-Acetyl-L-2-amino-6-oxopimelate + L-Glutamate (R04467, EC 2.6.1.-). Catalysed by aminotransferase: ECBG_02867.
* 2-Octaprenyl-6-methoxy-1,4-benzoquinone <=> 2-Octaprenyl-3-methyl-6-methoxy-1,4-benzoquinone. 2-Octaprenyl-6-methoxy-1,4-benzoquinone + S-Adenosyl-L-methionine <=> 2-Octaprenyl-3-methyl-6-methoxy-1,4-benzoquinone + S-Adenosyl-L-homocysteine (R04990). Catalysed by demethylmenaquinone methyltransferase / 2-methoxy-6-polyprenyl-1,4-benzoquinol methylase: ECBG_00545.
* Links Sinigrin and Sinigrin-6-phosphate. Sinigrin + Protein N(pi)-phospho-L-histidine <=> Sinigrin-6-phosphate + Protein histidine (R13791, EC 2.7.1.-). Catalysed by beta-glucoside PTS system EIICBA component: ECBG_00075, ECBG_00179, ECBG_00343, ECBG_00449, ECBG_00554, ECBG_00598, ECBG_00696, ECBG_01654, ECBG_02659, ECBG_03086, ECBG_03119.
* UDP-glucose <=> D-Glucose 1-phosphate. UTP + D-Glucose 1-phosphate <=> Diphosphate + UDP-glucose (R00289, EC 2.7.7.9). Catalysed by UTP--glucose-1-phosphate uridylyltransferase: ECBG_00671.
* D-Fructose <=> D-Fructose 6-phosphate. ATP + D-Fructose <=> ADP + D-Fructose 6-phosphate (R00760, EC 2.7.1.4). Catalysed by fructokinase: ECBG_00382, ECBG_02505, ECBG_03035.
* Sucrose <=> D-Fructose. Sucrose + H2O <=> D-Fructose + D-Glucose (R00801, EC 3.2.1.26). Catalysed by beta-fructofuranosidase: ECBG_00331, ECBG_03033.
* Enzyme N6-(dihydrolipoyl)lysine + NAD+ <=> Enzyme N6-(lipoyl)lysine + NADH + H+ (R07618, EC 1.8.1.4). Catalysed by dihydrolipoyl dehydrogenase: ECBG_02161, ECBG_02482.
* Sinigrin-6-phosphate + H2O <=> Allyl isothiocyanate + Sulfate + D-Glucose 6-phosphate (R13792, EC 3.2.1.86). Catalysed by 6-phospho-beta-glucosidase: ECBG_00162, ECBG_00180, ECBG_00181, ECBG_00383, ECBG_00450, ECBG_00555, ECBG_00580, ECBG_00599, ECBG_00699, ECBG_01207, ECBG_01213, ECBG_01291, ECBG_01295, ECBG_01302, ECBG_01652, ECBG_02446, ECBG_02450, ECBG_02607, ECBG_02911, ECBG_03064, ECBG_04215.

Other genes on the map:
* ECBG_01236: pyruvate, phosphate dikinase [K01006; EC 2.7.9.1]
* ECBG_01427: phosphate acyltransferase [K03621; EC 2.3.1.274]

Modules complete in this genome:
* Valine/isoleucine biosynthesis, pyruvate => valine / 2-oxobutanoate => isoleucine (M00019)
* Cysteine biosynthesis, serine => cysteine (M00021)
* Tryptophan biosynthesis, chorismate => tryptophan (M00023)
* Riboflavin biosynthesis, plants and bacteria, GTP => riboflavin/FMN/FAD (M00125)
* C10-C20 isoprenoid biosynthesis, bacteria (M00364)
* Histidine biosynthesis, PRPP => histidine (M00026)
* Menaquinone biosynthesis, chorismate (+ polyprenyl-PP) => menaquinol (M00116)
* Threonine biosynthesis, aspartate => homoserine => threonine (M00018)
* Leucine biosynthesis, 2-oxoisovalerate => 2-oxoisocaproate (M00432)

Related pathways:
* Glycolysis / Gluconeogenesis; Citrate cycle (TCA cycle); Pentose phosphate pathway; Ascorbate and aldarate metabolism; Ubiquinone and other terpenoid-quinone biosynthesis; Arginine biosynthesis; Purine metabolism; Alanine, aspartate and glutamate metabolism; Glycine, serine and threonine metabolism; Monobactam biosynthesis; Cysteine and methionine metabolism; Valine, leucine and isoleucine degradation; Valine, leucine and isoleucine biosynthesis; Lysine biosynthesis; Penicillin and cephalosporin biosynthesis; Carbapenem biosynthesis; Histidine metabolism; Tryptophan metabolism; Phenylalanine, tyrosine and tryptophan biosynthesis; Novobiocin biosynthesis; Cyanoamino acid metabolism; Starch and sucrose metabolism; Streptomycin biosynthesis; Glycerophospholipid metabolism; Glyoxylate and dicarboxylate metabolism; Butanoate metabolism; Riboflavin metabolism; Pantothenate and CoA biosynthesis; Terpenoid backbone biosynthesis; Carotenoid biosynthesis; Biosynthesis of various plant secondary metabolites
